One subsystem of Path2Models BMID000000141395, a genome-scale metabolic model of Methylobacterium extorquens (strain PA1): 10 reactions and 14 genes.
The model assigns no subsystems; reactions are grouped by the KEGG pathway of their KEGG reaction, so a group may be only a fragment of its pathway. Arrows are two-way because the pipeline did not curate directions.

1. ATP:glycerone phosphotransferase, EC 2.7.1.29
   H(+) + ADP + glycerone phosphate ⇌ ATP + glycerone  (intracellular)
   Genes: Mext_1031 or MetaCyc_GI32_1061_MONOMER

2. D-Glyceraldehyde:NAD+ oxidoreductase, EC 1.2.1.3
   H2O + D-glyceraldehyde + NAD(+) ⇌ 2 H(+) + NADH(2-) + D-glycerate  (intracellular)
   Genes: Mext_3423

3. 1-acylglycerol acylhydrolase, EC 3.1.1.23, 3.1.1.79
   H2O + a monoacylglycerol ⇌ H(+) + fatty acid anion + alditol  (intracellular)

4. triacylglycerol acylhydrolase, EC 3.1.1.3, 3.1.1.34, 3.1.1.79
   H2O + a triacylglycerol ⇌ H(+) + 1,2-diacyl-sn-glycerol + fatty acid anion  (intracellular)
   Genes: MetaCyc_GI32_433_MONOMER or MetaCyc_GI32_638_MONOMER

5. ATP:1,2-diacylglycerol 3-phosphotransferase, EC 2.7.1.107
   H(+) + a 1,2-diacylglycerol-3-phosphate + ADP ⇌ ATP + 1,2-diacyl-sn-glycerol  (intracellular)
   Genes: Mext_3213 or MetaCyc_GI32_3265_MONOMER or MetaCyc_GI32_4484_MONOMER

6. 1,2-diacyl-sn-glycerol 3-phosphate phosphohydrolase, EC 3.1.3.4, 3.1.3.81
   1,2-diacyl-sn-glycerol + phosphate ⇌ a 1,2-diacylglycerol-3-phosphate + H2O  (intracellular)
   Genes: Mext_3213

7. acyl-CoA:1-acyl-sn-glycerol-3-phosphate 2-O-acyltransferase, EC 2.3.1.51
   a 1,2-diacylglycerol-3-phosphate + CoA ⇌ 1-acyl-sn-glycerol 3-phosphate + acyl-CoA  (intracellular)
   Genes: Mext_1756 or Mext_3201

8. acyl-CoA:sn-glycerol-3-phosphate 1-O-acyltransferase, EC 2.3.1.15
   CoA + 1-acyl-sn-glycerol 3-phosphate ⇌ acyl-CoA + sn-glycerol 3-phosphate(2-)  (intracellular)
   Genes: Mext_2053 or Mext_3314

9. ATP:glycerol 3-phosphotransferase, EC 2.7.1.30
   H(+) + sn-glycerol 3-phosphate(2-) + ADP ⇌ ATP + alditol  (intracellular)
   Genes: Mext_4066 or MetaCyc_GI32_4122_MONOMER

10. sn-glycerol-3-phosphate phosphohydrolase, EC 3.1.3.21
   H2O + sn-glycerol 3-phosphate(2-) ⇌ alditol + phosphate  (intracellular)
   Genes: Mext_4066

Subsystem: Glycerolipid metabolism